Pentose phosphate pathway in Escherichia coli P0305260 3
Subsystem of AGORA2 Escherichia coli P0305260 3, a genome-scale metabolic model of Escherichia coli P0305260 3, version 2.01. It holds 28 reactions and 20 genes.

reaction | equation | compartment | EC | gene rule | PMID
5-dehydro-D-gluconate reductase | 5-Dehydro-D-gluconate + H+ + NADPH <-> D-gluconate + NADP+ | cytosol | 1.1.1.69 | - | -
gluconokinase | ATP + D-gluconate -> 6-Phospho-D-gluconate + ADP + H+ | cytosol | 2.7.1.12 | ECP03052603_RS18595 | -
6-phosphogluconate dehydratase | 6-Phospho-D-gluconate -> 2-Dehydro-3-deoxy-D-gluconate 6-phosphate + H2O | cytosol | 4.2.1.12 | 1116192.3.1980_2.peg | -
2-dehydro-3-deoxy-phosphogluconate aldolase | 2-Dehydro-3-deoxy-D-gluconate 6-phosphate -> Glyceraldehyde 3-phosphate + Pyruvate | cytosol | 4.1.2.14 | - | -
2-Deoxy-D-ribose-5-phosphate acetaldehyde-lyase | 2-deoxy-D-ribose 5-phosphate(2-) <-> Acetaldehyde + Glyceraldehyde 3-phosphate | cytosol | 4.1.2.4 | ECP03052603_RS23660 | -
Transaldolase | Glyceraldehyde 3-phosphate + Sedoheptulose 7-phosphate <-> D-Erythrose 4-phosphate + D-Fructose 6-phosphate | cytosol | 2.2.1.2 | 1116192.3.2650_41.peg or 1116192.3.4681_41.peg | -
Sedoheptulose 1,7-bisphosphate D-glyceraldehyde-3-phosphate-lyase | Sedoheptulose 1,7-bisphosphate <-> Dihydroxyacetone phosphate + D-Erythrose 4-phosphate | cytosol | 4.1.2.13 | ECP03052603_RS15940 or ECP03052603_RS11640 | -
Transketolase | D-Erythrose 4-phosphate + D-xylulose 5-phosphate(2-) <-> D-Fructose 6-phosphate + Glyceraldehyde 3-phosphate | cytosol | 2.2.1.1 | 1116192.3.2651_42.peg or 1116192.3.3137_42.peg | -
Transketolase | alpha-D-Ribose 5-phosphate + D-xylulose 5-phosphate(2-) <-> Glyceraldehyde 3-phosphate + Sedoheptulose 7-phosphate | cytosol | 2.2.1.1 | 1116192.3.2651_42.peg or 1116192.3.3137_42.peg | -
ATPSedoheptulose 7-phosphate 1-phosphotransferase | ATP + Sedoheptulose 7-phosphate -> ADP + H+ + Sedoheptulose 1,7-bisphosphate | cytosol | 2.7.1.11 | ECP03052603_RS21215 | -
Phosphogluconate Dehydrogenase | 6-Phospho-D-gluconate + NADP+ -> CO2 + NADPH + D-ribulose 5-phosphate(2-) | cytosol | 1.1.1.351, 1.1.1.44 | 1116192.3.2211_18.peg | -
Ribulose 5-Phosphate 3-Epimerase | D-ribulose 5-phosphate(2-) <-> D-xylulose 5-phosphate(2-) | cytosol | 5.1.3.1 | ECP03052603_RS18345 | -
Ribose-5-Phosphate Isomerase | alpha-D-Ribose 5-phosphate <-> D-ribulose 5-phosphate(2-) | cytosol | 5.3.1.6 | - | -
Deoxyribokinase | ATP + 2-deoxy-D-ribose -> 2-deoxy-D-ribose 5-phosphate(2-) + ADP + H+ | cytosol | 2.7.1.15 | ECP03052603_RS20385 | -
2-Deoxy-D-Ribose 1-Phosphate 1, 5-Phosphomutase Ec:5.4.2.7 | 2-Deoxy-D-ribose 1-phosphate <-> 2-deoxy-D-ribose 5-phosphate(2-) | cytosol | 5.4.2.7 | ECP03052603_RS23670 | -
beta-D-Glucose-6-phosphateNADP+ 1-oxoreductase | beta-D-glucose 6-phosphate + NADP+ <-> 6-phospho-D-glucono-1,5-lactone + H+ + NADPH | cytosol | 1.1.1.49 | 1116192.3.1981_46.peg | -
6-Phosphogluconolactonase | 6-phospho-D-glucono-1,5-lactone + H2O -> 6-Phospho-D-gluconate + H+ | cytosol | 3.1.1.31 | 1116192.3.828_32.peg | -
glucose 6-phosphate dehydrogenase | D-Glucose 6-phosphate + NADP+ -> 6-phospho-D-glucono-1,5-lactone + H+ + NADPH | cytosol | - | 1116192.3.1981_46.peg | -
Glucose dehydrogenase (ubiquinone-8 as acceptor), periplasmatic | D-glucose [periplasm] + H2O [periplasm] + Ubiquinone-8 [cytosol] -> D-gluconate [periplasm] + H+ [periplasm] + Ubiquinol-8 [cytosol] | several | - | - | -
beta-D-Glucose:quinone 1-oxoreductase (menaquinone) | beta D-glucose + Menaquinone 8 <-> Gluconolactone + Menaquinol 8 | cytosol | - | 1116192.3.112_17.peg | -
beta-D-Glucose:quinone 1-oxoreductase (ubiquinone), irreversible | beta D-glucose + Ubiquinone-8 -> Gluconolactone + Ubiquinol-8 | cytosol | - | 1116192.3.112_17.peg | -
L-idonate 5-dehydrogenase | 5-Dehydro-D-gluconate + H+ + NADH <-> L-Idonate + NAD+ | cytosol | 1.1.1.264 | - | -
Phosphopentomutase | alpha-D-Ribose 1-phosphate <-> alpha-D-Ribose 5-phosphate | cytosol | 5.4.2.-, 5.4.2.2, 5.4.2.7 | ECP03052603_RS23670 | -
Phosphoribosylpyrophosphate Synthetase | ATP + alpha-D-Ribose 5-phosphate <-> AMP + H+ + 5-Phospho-alpha-D-ribose 1-diphosphate | cytosol | 2.7.6.1 | ECP03052603_RS06585 | -
Ribokinase | ATP + D-ribose -> ADP + H+ + alpha-D-Ribose 5-phosphate | cytosol | 2.7.1.15 | ECP03052603_RS20385 | -
D-Ribulokinase | ATP + D-ribulose -> ADP + H+ + D-ribulose 5-phosphate(2-) | cytosol | 2.7.1.47 | ECP03052603_RS00255 | -
L-ribulokinase (L-ribulose) | ATP + L-Ribulose -> ADP + H+ + L-Ribulose 5-phosphate | cytosol | 2.7.1.16 | ECP03052603_RS00255 | -
Xylulokinase | ATP + D-xylulose -> ADP + H+ + D-xylulose 5-phosphate(2-) | cytosol | 2.7.1.17 | ECP03052603_RS19230 | -